Metabolic pathways - Halalkaliarchaeum desulfuricum (part 3 of 5)
KEGG pathway hdf01100
Organism: Halalkaliarchaeum desulfuricum (Prokaryotes > Archaea > Methanobacteriota > Halalkaliarchaeum)
Derived from the reference map by orthology, which does not show that the pathway is active here.

Deoxyribonucleotide biosynthesis, ADP/GDP/CDP/UDP => dATP/dGTP/dCTP/dUTP (module M00053, partly present):
5. New starting compound: CDP <=> dCDP. dCDP + Thioredoxin disulfide + H2O <=> Thioredoxin + CDP (R02024, EC 1.17.4.1). Catalysed by ribonucleoside-diphosphate reductase alpha chain: nrdA.
6. dCDP <=> dCTP. ATP + dCDP <=> ADP + dCTP (R02326, EC 2.7.4.6). Catalysed by nucleoside-diphosphate kinase: ndk.
7. New starting compound: UDP <=> dUDP. dUDP + Thioredoxin disulfide + H2O <=> Thioredoxin + UDP (R02018, EC 1.17.4.1). Catalysed by ribonucleoside-diphosphate reductase alpha chain: nrdA.
8. dUDP <=> dUTP. ATP + dUDP <=> ADP + dUTP (R02331, EC 2.7.4.6). Catalysed by nucleoside-diphosphate kinase: ndk.

Methionine biosynthesis, aspartate => homoserine => methionine (module M00017, partly present):
1. L-Aspartate <=> 4-Phospho-L-aspartate. Reaction R00480 (lysC), as in step 1 of module M00018.
2. 4-Phospho-L-aspartate <=> L-Aspartate 4-semialdehyde. Reaction R02291 (asd), as in step 2 of module M00018.
3. L-Aspartate 4-semialdehyde <=> L-Homoserine. Reaction R01773 (AArcSl_0783), as in step 3 of module M00018. Alternatively: Reaction R01775 (AArcSl_0783), as in step 3 of module M00018.
4. L-Homoserine <=> O-Succinyl-L-homoserine. Succinyl-CoA + L-Homoserine <=> CoA + O-Succinyl-L-homoserine (R01777, EC 2.3.1.46). Catalysed by homoserine O-acetyltransferase/O-succinyltransferase: metX (AArcSl_1881).
5. O-Succinyl-L-homoserine <=> L-Cystathionine. Reaction R03260. No gene is listed for this step.
6. From the product of step 3: L-Homoserine <=> O-Phospho-L-homoserine. Reaction R01771 (thrB), as in step 4 of module M00018.
7. O-Phospho-L-homoserine <=> L-Cystathionine. Reaction R13363. No gene is listed for this step.
8. L-Cystathionine <=> L-Homocysteine. Reaction R01286. No gene is listed for this step.
9. L-Homocysteine <=> L-Methionine. 5-Methyltetrahydrofolate + L-Homocysteine <=> Tetrahydrofolate + L-Methionine (R00946, EC 2.1.1.13). Catalysed by 5-methyltetrahydrofolate--homocysteine methyltransferase: metH2 (AArcSl_2535). Alternatively: 5-Methyltetrahydropteroyltri-L-glutamate + L-Homocysteine <=> Tetrahydropteroyltri-L-glutamate + L-Methionine (R04405, EC 2.1.1.14). Catalysed by 5-methyltetrahydropteroyltriglutamate--homocysteine methyltransferase: metE (AArcSl_0456), metE2 (AArcSl_0741), metE3 (AArcSl_0920).

Heme biosynthesis, bacteria, glutamyl-tRNA => coproporphyrin III => heme (module M00926, partly present):
1. L-Glutamyl-tRNA(Glu) <=> (S)-4-Amino-5-oxopentanoate. Reaction R04109 (hemA, hemA2), as in step 2 of module M00121.
2. (S)-4-Amino-5-oxopentanoate <=> 5-Aminolevulinate. Reaction R02272 (hemL), as in step 3 of module M00121.
3. 5-Aminolevulinate <=> Porphobilinogen. Reaction R00036 (hemB), as in step 4 of module M00121.
4. Porphobilinogen <=> Hydroxymethylbilane. Reaction R00084 (hemC), as in step 5 of module M00121.
5. Hydroxymethylbilane <=> Uroporphyrinogen III. Reaction R03165 (hemD), as in step 6 of module M00121.
6. Uroporphyrinogen III <=> Coproporphyrinogen III. Reaction R03197 (hemE), as in step 7 of module M00121.
7. Coproporphyrinogen III <=> Coproporphyrin III. Coproporphyrinogen III + 3 Oxygen <=> Coproporphyrin III + 3 Hydrogen peroxide (R04178, EC 1.3.3.15). Catalysed by protoporphyrinogen/coproporphyrinogen III oxidase: hemY.
8. Coproporphyrin III <=> Fe-coproporphyrin III. Fe-coproporphyrin III + 2 H+ <=> Coproporphyrin III + Fe2+ (R11329, EC 4.99.1.9). Catalysed by protoporphyrin/coproporphyrin ferrochelatase: hemH.
9. Fe-coproporphyrin III <=> Heme. Reaction R11522. No gene is listed for this step.

Cobalamin biosynthesis, cobyrinate a,c-diamide => cobalamin (module M00122, partly present):
1. Cob(II)yrinate a,c diamide <=> Adenosyl cobyrinate a,c diamide. 2 ATP + 2 Cob(II)yrinate a,c diamide + [Reduced NADPH---hemoprotein reductase] <=> 2 Triphosphate + 2 Adenosyl cobyrinate a,c diamide + [Oxidized NADPH---hemoprotein reductase] (R12184, EC 2.5.1.17). Catalysed by cob(I)alamin adenosyltransferase: pduO (AArcSl_3118); cob(I)alamin adenosyltransferase: cobA (AArcSl_1958).
2. Adenosyl cobyrinate a,c diamide <=> Adenosyl cobyrinate hexaamide. Adenosyl cobyrinate a,c diamide + 4 L-Glutamine + 4 ATP + 4 H2O <=> Adenosyl cobyrinate hexaamide + 4 L-Glutamate + 4 Orthophosphate + 4 ADP (R05225, EC 6.3.5.10). Catalysed by adenosylcobyric acid synthase: cobQ (AArcSl_2199).
3. Adenosyl cobyrinate hexaamide <=> Adenosyl cobinamide. ATP + Adenosyl cobyrinate hexaamide + (R)-1-Aminopropan-2-ol <=> ADP + Orthophosphate + Adenosyl cobinamide (R07302, EC 6.3.1.10). Catalysed by adenosylcobinamide-phosphate synthase: cobD2 (AArcSl_2197).
4. Adenosyl cobinamide <=> Adenosyl cobinamide phosphate. Reaction R05221 or R06558. No gene is listed for this step.
  Alternative to steps 3-4: Adenosyl cobyrinate hexaamide <=> Adenosyl cobinamide phosphate. Adenosyl cobyrinate hexaamide + D-1-Aminopropan-2-ol O-phosphate + ATP <=> Adenosyl cobinamide phosphate + ADP + Orthophosphate (R06529, EC 6.3.1.10). Catalysed by adenosylcobinamide-phosphate synthase: cobD2.
5. Adenosyl cobinamide phosphate <=> Adenosine-GDP-cobinamide. Adenosyl cobinamide phosphate + GTP <=> Adenosine-GDP-cobinamide + Diphosphate (R05222, EC 2.7.7.62). Catalysed by adenosylcobinamide-phosphate guanylyltransferase: cobY (AArcSl_2195).
6. New starting compound: Dimethylbenzimidazole <=> N1-(5-Phospho-alpha-D-ribosyl)-5,6-dimethylbenzimidazole. Nicotinate D-ribonucleotide + Dimethylbenzimidazole <=> Nicotinate + N1-(5-Phospho-alpha-D-ribosyl)-5,6-dimethylbenzimidazole + H+ (R04148, EC 2.4.2.21). Catalysed by nicotinate-nucleotide--dimethylbenzimidazole phosphoribosyltransferase: cobT (AArcSl_1957).
7. N1-(5-Phospho-alpha-D-ribosyl)-5,6-dimethylbenzimidazole <=> alpha-Ribazole. Reaction R04594. No gene is listed for this step.
8. Adenosine-GDP-cobinamide + alpha-Ribazole <=> Cobamide coenzyme. Cobamide coenzyme + GMP <=> Adenosine-GDP-cobinamide + alpha-Ribazole (R05223, EC 2.7.8.26). Catalysed by adenosylcobinamide-GDP ribazoletransferase: cobS (AArcSl_2196).

Cobalamin biosynthesis, aerobic, uroporphyrinogen III => precorrin 2 => cobyrinate a,c-diamide (module M00925, partly present):
1. Uroporphyrinogen III <=> Precorrin 2. Reaction R03194 (cobA2), as in step 1 of module M00924.
2. Precorrin 2 <=> Precorrin 3A. S-Adenosyl-L-methionine + Precorrin 2 <=> S-Adenosyl-L-homocysteine + Precorrin 3A + H+ (R03948, EC 2.1.1.130). Catalysed by precorrin-2/cobalt-factor-2 C20-methyltransferase: cbiL.
3. Precorrin 3A <=> Precorrin 3B. Reaction R05217. No gene is listed for this step.
4. Precorrin 3B <=> Precorrin 4. S-Adenosyl-L-methionine + Precorrin 3B <=> S-Adenosyl-L-homocysteine + Precorrin 4 (R05180, EC 2.1.1.131). Catalysed by precorrin-3B C17-methyltransferase / cobalt-factor III methyltransferase: cbiH, cbiH2.
5. Precorrin 4 <=> Precorrin 5. S-Adenosyl-L-methionine + Precorrin 4 <=> S-Adenosyl-L-homocysteine + Precorrin 5 (R05181, EC 2.1.1.133). Catalysed by precorrin-4/cobalt-precorrin-4 C11-methyltransferase: cbiF.
6. Precorrin 5 <=> Precorrin 6X. Reaction R05219. No gene is listed for this step.
7. Precorrin 6X <=> Precorrin 6Y. Reaction R05150. No gene is listed for this step.
8. Precorrin 6Y <=> Precorrin 8X. Reaction R05149. No gene is listed for this step.
9. Precorrin 8X <=> Hydrogenobyrinate (R05177, EC 5.4.99.61). Catalysed by precorrin-8X/cobalt-precorrin-8 methylmutase: cbiC.
10. Hydrogenobyrinate <=> Hydrogenobyrinate a,c diamide. Hydrogenobyrinate + 2 L-Glutamine + 2 ATP + 2 H2O <=> Hydrogenobyrinate a,c diamide + 2 Orthophosphate + 2 L-Glutamate + 2 ADP (R05224, EC 6.3.5.9). Catalysed by cobyrinic acid a,c-diamide synthase: cobB.
11. Hydrogenobyrinate a,c diamide <=> Cob(II)yrinate a,c diamide. Hydrogenobyrinate a,c diamide + Cobalt ion + ATP + H2O <=> Cob(II)yrinate a,c diamide + Orthophosphate + ADP + H+ (R05227, EC 6.6.1.2). Catalysed by cobaltochelatase CobN: cobN (AArcSl_3206).

Pyrimidine deoxyribonucleotide biosynthesis, UDP => dTTP (module M00938, partly present):
1. UDP <=> dUDP. Reaction R02018 (nrdA), as in step 7 of module M00053.
2. dUDP <=> dUTP. Reaction R02331 (ndk), as in step 8 of module M00053.
3. dUTP <=> dUMP. dUTP + H2O <=> dUMP + Diphosphate (R02100, EC 3.6.1.23). Catalysed by dUTP diphosphatase: AArcSl_2048.
4. dUMP <=> dTMP. dUMP + 5,10-Methylenetetrahydrofolate <=> Dihydrofolate + dTMP (R02101, EC 2.1.1.45). Catalysed by thymidylate synthase: thyA (AArcSl_2201).
5. dTMP <=> dTDP. ATP + dTMP <=> ADP + dTDP (R02094, EC 2.7.4.9). Catalysed by dTMP kinase: tmk (AArcSl_1196).
6. dTDP <=> dTTP. ATP + dTDP <=> ADP + dTTP (R02093, EC 2.7.4.6). Catalysed by nucleoside-diphosphate kinase: ndk.

Shikimate pathway, phosphoenolpyruvate + erythrose-4P => chorismate (module M00022, partly present):
1. Phosphoenolpyruvate + D-Erythrose 4-phosphate <=> 2-Dehydro-3-deoxy-D-arabino-heptonate 7-phosphate. Reaction R01826. No gene is listed for this step.
2. 2-Dehydro-3-deoxy-D-arabino-heptonate 7-phosphate <=> 3-Dehydroquinate. Reaction R03083. No gene is listed for this step.
3. 3-Dehydroquinate <=> 3-Dehydroshikimate. 3-Dehydroquinate <=> 3-Dehydroshikimate + H2O (R03084, EC 4.2.1.10). Catalysed by 3-dehydroquinate dehydratase I: aroD (AArcSl_1948).
4. 3-Dehydroshikimate <=> Shikimate. Shikimate + NADP+ <=> 3-Dehydroshikimate + NADPH + H+ (R02413, EC 1.1.1.25). Catalysed by shikimate dehydrogenase: aroE (AArcSl_0589).
5. Shikimate <=> Shikimate 3-phosphate. ATP + Shikimate <=> ADP + Shikimate 3-phosphate (R02412, EC 2.7.1.71). Catalysed by shikimate kinase: aroK (AArcSl_0955).
6. Shikimate 3-phosphate <=> 5-O-(1-Carboxyvinyl)-3-phosphoshikimate. Phosphoenolpyruvate + Shikimate 3-phosphate <=> Orthophosphate + 5-O-(1-Carboxyvinyl)-3-phosphoshikimate (R03460, EC 2.5.1.19). Catalysed by 3-phosphoshikimate 1-carboxyvinyltransferase: aroA (AArcSl_2627).
7. 5-O-(1-Carboxyvinyl)-3-phosphoshikimate <=> Chorismate. 5-O-(1-Carboxyvinyl)-3-phosphoshikimate <=> Chorismate + Orthophosphate (R01714, EC 4.2.3.5). Catalysed by chorismate synthase: aroC (AArcSl_2626).

Menaquinone biosynthesis, chorismate (+ polyprenyl-PP) => menaquinol (module M00116, partly present):
1. Chorismate <=> Isochorismate (R01717, EC 5.4.4.2). Catalysed by menaquinone-specific isochorismate synthase: menF (AArcSl_0282).
2. Isochorismate <=> 2-Succinyl-5-enolpyruvyl-6-hydroxy-3-cyclohexene-1-carboxylate. Isochorismate + 2-Oxoglutarate <=> 2-Succinyl-5-enolpyruvyl-6-hydroxy-3-cyclohexene-1-carboxylate + CO2 (R08165, EC 2.2.1.9). Catalysed by 2-succinyl-5-enolpyruvyl-6-hydroxy-3-cyclohexene-1-carboxylate synthase: menD (AArcSl_1049).
3. 2-Succinyl-5-enolpyruvyl-6-hydroxy-3-cyclohexene-1-carboxylate <=> (1R,6R)-6-Hydroxy-2-succinylcyclohexa-2,4-diene-1-carboxylate. Reaction R08166. No gene is listed for this step.
4. (1R,6R)-6-Hydroxy-2-succinylcyclohexa-2,4-diene-1-carboxylate <=> 2-Succinylbenzoate. Reaction R04031. No gene is listed for this step.
5. 2-Succinylbenzoate <=> 2-Succinylbenzoyl-CoA. ATP + 2-Succinylbenzoate + CoA <=> AMP + Diphosphate + 2-Succinylbenzoyl-CoA (R04030, EC 6.2.1.26). Catalysed by o-succinylbenzoate---CoA ligase: menE (AArcSl_2396).
6. 2-Succinylbenzoyl-CoA <=> 1,4-Dihydroxy-2-naphthoyl-CoA. 2-Succinylbenzoyl-CoA <=> 1,4-Dihydroxy-2-naphthoyl-CoA + H2O (R07263, EC 4.1.3.36). Catalysed by naphthoate synthase: menB (AArcSl_1080).
7. 1,4-Dihydroxy-2-naphthoyl-CoA <=> 1,4-Dihydroxy-2-naphthoate. Reaction R07262. No gene is listed for this step.
8. 1,4-Dihydroxy-2-naphthoate + all-trans-Polyprenyl diphosphate <=> Demethylmenaquinol. all-trans-Polyprenyl diphosphate + 1,4-Dihydroxy-2-naphthoate <=> Demethylmenaquinol + Diphosphate + CO2 (R10757, EC 2.5.1.74). Catalysed by 1,4-dihydroxy-2-naphthoate polyprenyltransferase: menA (AArcSl_1760).
9. Demethylmenaquinol <=> Menaquinol. Reaction R09736. No gene is listed for this step.

Reductive acetyl-CoA pathway (Wood-Ljungdahl pathway) (module M00377, partly present):
1. CO2 <=> CO. CO + H2O + 2 Oxidized ferredoxin <=> CO2 + 2 Reduced ferredoxin + 2 H+ (R07157, EC 1.2.7.4). Catalysed by anaerobic carbon-monoxide dehydrogenase catalytic subunit: cooS (AArcSl_0878).
2. From the substrate of step 1: CO2 <=> Formate. Reaction R00134 or R12754. No gene is listed for this step.
3. Formate + Tetrahydrofolate <=> 10-Formyltetrahydrofolate. Reaction R00943 (fhs), as in step 4 of module M00140.
4. 10-Formyltetrahydrofolate <=> 5,10-Methenyltetrahydrofolate. Reaction R01655 (folD), as in step 3 of module M00140.
5. 5,10-Methenyltetrahydrofolate <=> 5,10-Methylenetetrahydrofolate. Reaction R01220 (folD), as in step 2 of module M00140.
6. 5,10-Methylenetetrahydrofolate <=> 5-Methyltetrahydrofolate. 5-Methyltetrahydrofolate + NAD+ <=> 5,10-Methylenetetrahydrofolate + NADH + H+ (R07168, EC 1.5.1.54). Catalysed by methylenetetrahydrofolate reductase (NADH): metF (AArcSl_0463), metF2 (AArcSl_2166).
7. CO + 5-Methyltetrahydrofolate => Tetrahydrofolate + Acetyl-CoA. Reaction R02289 then R08433 or R10243. No gene is listed for this step.

Riboflavin biosynthesis, fungi, GTP => riboflavin/FMN/FAD (module M00911, partly present):
1. GTP <=> 2,5-Diamino-6-(5-phospho-D-ribosylamino)pyrimidin-4(3H)-one. Reaction R00425. No gene is listed for this step.
2. 2,5-Diamino-6-(5-phospho-D-ribosylamino)pyrimidin-4(3H)-one => 2,5-Diamino-6-(5-phospho-D-ribitylamino)pyrimidin-4(3H)-one. 2,5-Diamino-6-(5-phospho-D-ribosylamino)pyrimidin-4(3H)-one + NADH + H+ <=> 2,5-Diamino-6-(5-phospho-D-ribitylamino)pyrimidin-4(3H)-one + NAD+ (R09375, EC 1.1.1.302). Catalysed by 2,5-diamino-6-(ribosylamino)-4(3H)-pyrimidinone 5'-phosphate reductase: ribG (AArcSl_2345). Alternatively: 2,5-Diamino-6-(5-phospho-D-ribosylamino)pyrimidin-4(3H)-one + NADPH + H+ <=> 2,5-Diamino-6-(5-phospho-D-ribitylamino)pyrimidin-4(3H)-one + NADP+ (R09376, EC 1.1.1.302). Catalysed by 2,5-diamino-6-(ribosylamino)-4(3H)-pyrimidinone 5'-phosphate reductase: ribG.
3. 2,5-Diamino-6-(5-phospho-D-ribitylamino)pyrimidin-4(3H)-one <=> 5-Amino-6-(5'-phospho-D-ribitylamino)uracil. Reaction R09377. No gene is listed for this step.
4. 5-Amino-6-(5'-phospho-D-ribitylamino)uracil <=> 5-Amino-6-(1-D-ribitylamino)uracil. Reaction R07280. No gene is listed for this step.
5. New starting compound: D-Ribulose 5-phosphate <=> L-3,4-Dihydroxybutan-2-one 4-phosphate. D-Ribulose 5-phosphate <=> L-3,4-Dihydroxybutan-2-one 4-phosphate + Formate (R07281, EC 4.1.99.12). Catalysed by 3,4-dihydroxy 2-butanone 4-phosphate synthase: ribB (AArcSl_1738).
6. 5-Amino-6-(1-D-ribitylamino)uracil + L-3,4-Dihydroxybutan-2-one 4-phosphate <=> 6,7-Dimethyl-8-(D-ribityl)lumazine. 5-Amino-6-(1-D-ribitylamino)uracil + L-3,4-Dihydroxybutan-2-one 4-phosphate <=> 6,7-Dimethyl-8-(D-ribityl)lumazine + 2 H2O + Orthophosphate (R04457, EC 2.5.1.78). Catalysed by 6,7-dimethyl-8-ribityllumazine synthase: ribH (AArcSl_0479).
7. 6,7-Dimethyl-8-(D-ribityl)lumazine <=> Riboflavin. 2 6,7-Dimethyl-8-(D-ribityl)lumazine <=> Riboflavin + 5-Amino-6-(1-D-ribitylamino)uracil (R00066, EC 2.5.1.9). Catalysed by riboflavin synthase: ribE (AArcSl_2892).
8. Riboflavin <=> FMN. Reaction R00549. No gene is listed for this step.
9. FMN <=> FAD. ATP + FMN <=> Diphosphate + FAD (R00161, EC 2.7.7.2). Catalysed by FAD synthetase: ribL (AArcSl_0971).

Methylcitrate cycle (module M00982, partly present):
1. Oxaloacetate + Propanoyl-CoA <=> 2-Methylcitrate. 2-Methylcitrate + CoA <=> Propanoyl-CoA + Oxaloacetate + H2O (R00931, EC 2.3.3.5). Catalysed by 2-methylcitrate synthase: gltA, gltA2.
2. 2-Methylcitrate <=> 2-Methyl-trans-aconitate. Reaction R11263. No gene is listed for this step.
3. 2-Methyl-trans-aconitate <=> (Z)-But-2-ene-1,2,3-tricarboxylate. Reaction R11264. No gene is listed for this step.
4. (Z)-But-2-ene-1,2,3-tricarboxylate <=> (2S,3R)-3-Hydroxybutane-1,2,3-tricarboxylate. (2S,3R)-3-Hydroxybutane-1,2,3-tricarboxylate <=> (Z)-But-2-ene-1,2,3-tricarboxylate + H2O (R04425, EC 4.2.1.99). Catalysed by aconitate hydratase A / 2-methylisocitrate dehydratase: acnA2.
5. (2S,3R)-3-Hydroxybutane-1,2,3-tricarboxylate <=> Succinate. Reaction R00409. No gene is listed for this step.
6. Succinate <=> Fumarate. Reaction R02164 (sdhA, sdhA2, sdhB, sdhC, sdhD), as in step 8 of module M00009.
7. Fumarate <=> (S)-Malate. Reaction R01082 (fumC), as in step 9 of module M00009.
8. (S)-Malate <=> Oxaloacetate. Reaction R00342 (mdh), as in step 10 of module M00009.

Lysine biosynthesis, mediated by LysW, 2-aminoadipate => lysine (module M00031, partly present):
1. L-2-Aminoadipate <=> LysW-gamma-L-alpha-aminoadipate. Reaction R09775. No gene is listed for this step.
2. LysW-gamma-L-alpha-aminoadipate <=> LysW-gamma-L-alpha-aminoadipyl 6-phosphate. LysW-gamma-L-alpha-aminoadipate + ATP <=> LysW-gamma-L-alpha-aminoadipyl 6-phosphate + ADP (R09776, EC 2.7.2.17). Catalysed by [amino group carrier protein]-L-2-aminoadipate/L-glutamate 6-kinase: argB.
3. LysW-gamma-L-alpha-aminoadipyl 6-phosphate <=> LysW-gamma-L-alpha-aminoadipate 6-semialdehyde. LysW-gamma-L-alpha-aminoadipyl 6-phosphate + NADPH + H+ <=> LysW-gamma-L-alpha-aminoadipate 6-semialdehyde + NADP+ + Orthophosphate (R09777, EC 1.2.1.103). Catalysed by [amino group carrier protein]-6-phospho-L-2-aminoadipate/5-phospho-L-glutamate reductase: argC.
4. LysW-gamma-L-alpha-aminoadipate 6-semialdehyde <=> LysW-gamma-L-lysine. LysW-gamma-L-alpha-aminoadipate 6-semialdehyde + L-Glutamate <=> LysW-gamma-L-lysine + 2-Oxoglutarate (R09778, EC 2.6.1.118). Catalysed by [amino-group carrier protein]-gamma-(L-lysyl/L-ornithyl)-L-glutamate aminotransferase: argD.
5. LysW-gamma-L-lysine <=> L-Lysine. LysW-gamma-L-lysine + H2O <=> L-Lysine + alpha-Aminoadipate carrier protein LysW (R09779, EC 3.5.1.130). Catalysed by [amino group carrier protein]-lysine/ornithine hydrolase: argE.

Guanine ribonucleotide biosynthesis, IMP => GDP,GTP (module M00050, partly present):
1. IMP <=> Xanthosine 5'-phosphate. IMP + NAD+ + H2O <=> Xanthosine 5'-phosphate + NADH + H+ (R01130, EC 1.1.1.205). Catalysed by IMP dehydrogenase: guaB (AArcSl_2066), guaB2 (AArcSl_3129).
2. Xanthosine 5'-phosphate <=> GMP. ATP + Xanthosine 5'-phosphate + Ammonia <=> AMP + Diphosphate + GMP (R01230, EC 6.3.5.2). Catalysed by GMP synthase (glutamine-hydrolysing): guaA (AArcSl_0050), guaA2 (AArcSl_0567), guaA3 (AArcSl_0791). Alternatively: ATP + Xanthosine 5'-phosphate + L-Glutamine + H2O <=> AMP + Diphosphate + GMP + L-Glutamate (R01231, EC 6.3.5.2). Catalysed by GMP synthase (glutamine-hydrolysing): guaA, guaA2, guaA3.
3. GMP <=> GDP. Reaction R00332. No gene is listed for this step.
4. GDP <=> GTP. ATP + GDP <=> ADP + GTP (R00330, EC 2.7.4.6). Catalysed by nucleoside-diphosphate kinase: ndk.

Thiamine biosynthesis, archaea, AIR (+ NAD+) => TMP/TPP (module M00896, partly present):
1. Glycine + NAD+ <=> ADP-5-ethyl-4-methylthiazole-2-carboxylate. NAD+ + Glycine + Hydrogen sulfide <=> Nicotinamide + ADP-5-ethyl-4-methylthiazole-2-carboxylate + 3 H2O (R12026, EC 2.4.2.59). Catalysed by sulfide-dependent adenosine diphosphate thiazole synthase: thi4 (AArcSl_1355).
2. ADP-5-ethyl-4-methylthiazole-2-carboxylate <=> 2-(2-Carboxy-4-methylthiazol-5-yl)ethyl phosphate. Reaction R10711. No gene is listed for this step.
3. New starting compound: Aminoimidazole ribotide <=> 4-Amino-2-methyl-5-(phosphooxymethyl)pyrimidine. Reaction R03472. No gene is listed for this step.
4. 4-Amino-2-methyl-5-(phosphooxymethyl)pyrimidine <=> 4-Amino-5-hydroxymethyl-2-methylpyrimidine diphosphate. ATP + 4-Amino-2-methyl-5-(phosphooxymethyl)pyrimidine <=> ADP + 4-Amino-5-hydroxymethyl-2-methylpyrimidine diphosphate (R04509, EC 2.7.4.7). Catalysed by hydroxymethylpyrimidine kinase / phosphomethylpyrimidine kinase / thiamine-phosphate diphosphorylase: thiDN (AArcSl_2693).
5. 4-Amino-5-hydroxymethyl-2-methylpyrimidine diphosphate + 2-(2-Carboxy-4-methylthiazol-5-yl)ethyl phosphate <=> Thiamin monophosphate. 4-Amino-5-hydroxymethyl-2-methylpyrimidine diphosphate + 2-(2-Carboxy-4-methylthiazol-5-yl)ethyl phosphate <=> Thiamin monophosphate + Diphosphate + CO2 (R10712, EC 2.5.1.3). Catalysed by hydroxymethylpyrimidine kinase / phosphomethylpyrimidine kinase / thiamine-phosphate diphosphorylase: thiDN.
6. Thiamin monophosphate <=> Thiamin diphosphate. ATP + Thiamin monophosphate <=> ADP + Thiamin diphosphate (R00617, EC 2.7.4.16). Catalysed by thiamine-monophosphate kinase: thiL (AArcSl_1391).

Phenylalanine biosynthesis, chorismate => phenylpyruvate => phenylalanine (module M00024, partly present):
1. Chorismate <=> Prephenate (R01715, EC 5.4.99.5). Catalysed by chorismate mutase: pheA (AArcSl_0954).
2. Prephenate <=> Phenylpyruvate. Prephenate <=> Phenylpyruvate + H2O + CO2 (R01373, EC 4.2.1.51). Catalysed by prephenate dehydratase: pheA2 (AArcSl_3029).
3. Phenylpyruvate <=> L-Phenylalanine. L-Phenylalanine + 2-Oxoglutarate <=> Phenylpyruvate + L-Glutamate (R00694, EC 2.6.1.1, 2.6.1.9). Catalysed by aspartate aminotransferase: aspB (AArcSl_0480), aspB2 (AArcSl_2008), aspB3 (AArcSl_2276); histidinol-phosphate aminotransferase: hisC.

Tyrosine biosynthesis, chorismate => HPP => tyrosine (module M00025, partly present):
1. Chorismate <=> Prephenate. Reaction R01715 (pheA), as in step 1 of module M00024.
2. Prephenate <=> 3-(4-Hydroxyphenyl)pyruvate. Prephenate + NAD+ <=> 3-(4-Hydroxyphenyl)pyruvate + CO2 + NADH + H+ (R01728, EC 1.3.1.12). Catalysed by prephenate dehydrogenase: tyrA (AArcSl_2861).
3. 3-(4-Hydroxyphenyl)pyruvate <=> L-Tyrosine. L-Tyrosine + 2-Oxoglutarate <=> 3-(4-Hydroxyphenyl)pyruvate + L-Glutamate (R00734, EC 2.6.1.1, 2.6.1.9). Catalysed by aspartate aminotransferase: aspB, aspB2, aspB3; histidinol-phosphate aminotransferase: hisC.

C10-C20 isoprenoid biosynthesis, bacteria (module M00364, partly present):
1. Dimethylallyl diphosphate + Isopentenyl diphosphate <=> Geranyl diphosphate. Dimethylallyl diphosphate + Isopentenyl diphosphate <=> Diphosphate + Geranyl diphosphate (R01658, EC 2.5.1.1). Catalysed by geranylgeranyl diphosphate synthase, type I: idsA (AArcSl_0863), idsA2 (AArcSl_0869), idsA3 (AArcSl_2859).
2. Geranyl diphosphate + Isopentenyl diphosphate <=> trans,trans-Farnesyl diphosphate. Geranyl diphosphate + Isopentenyl diphosphate <=> Diphosphate + trans,trans-Farnesyl diphosphate (R02003, EC 2.5.1.10). Catalysed by geranylgeranyl diphosphate synthase, type I: idsA, idsA2, idsA3.
3. trans,trans-Farnesyl diphosphate + Isopentenyl diphosphate <=> Geranylgeranyl diphosphate. trans,trans-Farnesyl diphosphate + Isopentenyl diphosphate <=> Diphosphate + Geranylgeranyl diphosphate (R02061, EC 2.5.1.29). Catalysed by geranylgeranyl diphosphate synthase, type I: idsA, idsA2, idsA3.

Methionine degradation (module M00035, partly present):
1. L-Methionine <=> S-Adenosyl-L-methionine. Orthophosphate + Diphosphate + S-Adenosyl-L-methionine <=> ATP + L-Methionine + H2O (R00177, EC 2.5.1.6). Catalysed by S-adenosylmethionine synthetase: metK (AArcSl_2417), metK2 (AArcSl_2759).
2. S-Adenosyl-L-methionine <=> S-Adenosyl-L-homocysteine. S-Adenosyl-L-methionine + DNA cytosine <=> S-Adenosyl-L-homocysteine + 5-Methylcytosine in DNA (R04858, EC 2.1.1.37). Catalysed by DNA (cytosine-5)-methyltransferase 1: dcm (AArcSl_1629), dcm2 (AArcSl_1690).
3. S-Adenosyl-L-homocysteine <=> L-Homocysteine. S-Adenosyl-L-homocysteine + H2O <=> Adenosine + L-Homocysteine (R00192, EC 3.13.2.1). Catalysed by adenosylhomocysteinase: ahcY2 (AArcSl_1766).
4. L-Serine + L-Homocysteine <=> L-Cystathionine. Reaction R01290. No gene is listed for this step.

Non-phosphorylative Entner-Doudoroff pathway, gluconate/galactonate => glycerate (module M00309, partly present):
1. D-Gluconic acid <=> 2-Dehydro-3-deoxy-D-gluconate. Reaction R01538 (gnaD, gnaD2), as in step 1 of module M00308.
2. 2-Dehydro-3-deoxy-D-gluconate <=> D-Glyceraldehyde + Pyruvate. Reaction R08570. No gene is listed for this step.
3. New starting compound: D-Galactonate <=> 2-Dehydro-3-deoxy-D-galactonate. D-Galactonate <=> 2-Dehydro-3-deoxy-D-galactonate + H2O (R03033, EC 4.2.1.140). Catalysed by gluconate/galactonate dehydratase: gnaD, gnaD2.
4. 2-Dehydro-3-deoxy-D-galactonate <=> D-Glyceraldehyde + Pyruvate. Reaction R10616. No gene is listed for this step.
5. D-Glyceraldehyde <=> D-Glycerate. D-Glyceraldehyde + H2O + Oxidized ferredoxin <=> D-Glycerate + H+ + Reduced ferredoxin (R08571, EC 1.2.7.5). Catalysed by aldehyde:ferredoxin oxidoreductase: aor (AArcSl_0011), aor2 (AArcSl_0393), aor3 (AArcSl_2557), aor4 (AArcSl_2656), aor5 (AArcSl_3005), aor6 (AArcSl_3174).

Thiamine salvage pathway, HMP/HET => TMP (module M00899, partly present):
1. 5-(2-Hydroxyethyl)-4-methylthiazole <=> 4-Methyl-5-(2-phosphooxyethyl)thiazole. Reaction R04448. No gene is listed for this step.
2. New starting compound: 4-Amino-5-hydroxymethyl-2-methylpyrimidine <=> 4-Amino-2-methyl-5-(phosphooxymethyl)pyrimidine. ATP + 4-Amino-5-hydroxymethyl-2-methylpyrimidine <=> ADP + 4-Amino-2-methyl-5-(phosphooxymethyl)pyrimidine (R03471, EC 2.7.1.49). Catalysed by hydroxymethylpyrimidine kinase / phosphomethylpyrimidine kinase / thiamine-phosphate diphosphorylase: thiDN.
3. 4-Amino-2-methyl-5-(phosphooxymethyl)pyrimidine <=> 4-Amino-5-hydroxymethyl-2-methylpyrimidine diphosphate. Reaction R04509 (thiDN), as in step 4 of module M00896.
4. 4-Amino-5-hydroxymethyl-2-methylpyrimidine diphosphate + 4-Methyl-5-(2-phosphooxyethyl)thiazole <=> Thiamin monophosphate. 4-Amino-5-hydroxymethyl-2-methylpyrimidine diphosphate + 4-Methyl-5-(2-phosphooxyethyl)thiazole <=> Diphosphate + Thiamin monophosphate (R03223, EC 2.5.1.3). Catalysed by hydroxymethylpyrimidine kinase / phosphomethylpyrimidine kinase / thiamine-phosphate diphosphorylase: thiDN.

UDP-GalNAc biosynthesis, Fru-6P => UDP-GalNAc (module M01002, partly present):
1. D-Fructose 6-phosphate <=> D-Glucosamine 6-phosphate. Reaction R00768 (glmS), as in step 1 of module M00909.
2. D-Glucosamine 6-phosphate <=> D-Galactosamine 6-phosphate. Reaction R12220. No gene is listed for this step.
3. D-Galactosamine 6-phosphate <=> alpha-D-Galactosamine 1-phosphate. Reaction R12221. No gene is listed for this step.
4. alpha-D-Galactosamine 1-phosphate <=> N-Acetyl-alpha-D-galactosamine 1-phosphate. Acetyl-CoA + alpha-D-Galactosamine 1-phosphate <=> CoA + N-Acetyl-alpha-D-galactosamine 1-phosphate (R12242, EC 2.3.1.276). Catalysed by UDP-N-acetylglucosamine diphosphorylase / glucose-1-phosphate thymidylyltransferase / UDP-N-acetylgalactosamine diphosphorylase / glucosamine-1-phosphate N-acetyltransferase / galactosamine-1-phosphate N-acetyltransferase: glmU.
5. N-Acetyl-alpha-D-galactosamine 1-phosphate <=> UDP-N-acetyl-D-galactosamine. UTP + N-Acetyl-alpha-D-galactosamine 1-phosphate <=> Diphosphate + UDP-N-acetyl-D-galactosamine (R10183, EC 2.7.7.83). Catalysed by UDP-N-acetylglucosamine diphosphorylase / glucose-1-phosphate thymidylyltransferase / UDP-N-acetylgalactosamine diphosphorylase / glucosamine-1-phosphate N-acetyltransferase / galactosamine-1-phosphate N-acetyltransferase: glmU.

Serine biosynthesis, glycerate-3P => serine (module M00020, partly present):
1. 3-Phospho-D-glycerate <=> 3-Phosphonooxypyruvate. 3-Phospho-D-glycerate + NAD+ <=> 3-Phosphonooxypyruvate + NADH + H+ (R01513, EC 1.1.1.95). Catalysed by D-3-phosphoglycerate dehydrogenase / 2-oxoglutarate reductase: serA (AArcSl_1769), AArcSl_3014.
2. 3-Phosphonooxypyruvate <=> O-Phospho-L-serine. Reaction R04173. No gene is listed for this step.
3. O-Phospho-L-serine <=> L-Serine. O-Phospho-L-serine + H2O <=> L-Serine + Orthophosphate (R00582, EC 3.1.3.3). Catalysed by phosphoserine phosphatase: serB (AArcSl_0061), serB2 (AArcSl_0240).

Polyamine biosynthesis, arginine => agmatine => putrescine => spermidine (module M00133, partly present):
1. L-Arginine <=> Agmatine. L-Arginine <=> Agmatine + CO2 (R00566, EC 4.1.1.19). Catalysed by arginine decarboxylase: pdaD (AArcSl_0337).
2. Agmatine <=> Putrescine. Agmatine + H2O <=> Putrescine + Urea (R01157, EC 3.5.3.11). Catalysed by agmatinase: speB (AArcSl_0831).
3. New starting compound: S-Adenosyl-L-methionine <=> S-Adenosylmethioninamine. Reaction R00178. No gene is listed for this step.
4. S-Adenosylmethioninamine + Putrescine <=> Spermidine. Reaction R01920. No gene is listed for this step.

Pentose phosphate pathway, oxidative phase, glucose-6P => ribulose-5P (module M00006, partly present):
1. beta-D-Glucose 6-phosphate <=> D-Glucono-1,5-lactone 6-phosphate. Reaction R02736 or R10907. No gene is listed for this step.
2. D-Glucono-1,5-lactone 6-phosphate <=> 6-Phospho-D-gluconate. Reaction R02035. No gene is listed for this step.
3. 6-Phospho-D-gluconate <=> D-Ribulose 5-phosphate. 6-Phospho-D-gluconate + NADP+ <=> D-Ribulose 5-phosphate + CO2 + NADPH + H+ (R01528, EC 1.1.1.44). Catalysed by 6-phosphogluconate dehydrogenase: gnd (AArcSl_0443). Alternatively: 6-Phospho-D-gluconate + NAD+ <=> D-Ribulose 5-phosphate + CO2 + NADH + H+ (R10221, EC 1.1.1.343). Catalysed by 6-phosphogluconate dehydrogenase: gnd.

Lipoic acid biosynthesis, plants and bacteria, octanoyl-ACP => dihydrolipoyl-E2/H (module M00881, partly present):
1. Octanoyl-[acp] <=> [Lipoyl-carrier protein E2]-N6-octanoyl-L-lysine. Reaction R12427. No gene is listed for this step.
2. [Lipoyl-carrier protein E2]-N6-octanoyl-L-lysine <=> Enzyme N6-(dihydrolipoyl)lysine. [Lipoyl-carrier protein E2]-N6-octanoyl-L-lysine + [Fe-S] cluster scaffold protein carrying a [4Fe-4S]2+ cluster + 2 S-Adenosyl-L-methionine + 2 Reduced [2Fe-2S] ferredoxin + 8 H+ <=> Enzyme N6-(dihydrolipoyl)lysine + [Fe-S] cluster scaffold protein + 2 Hydrogen sulfide + 4 Fe2+ + 2 L-Methionine + 2 5'-Deoxyadenosine + 2 Oxidized [2Fe-2S] ferredoxin (R12423, EC 2.8.1.8). Catalysed by lipoyl synthase: lipA (AArcSl_0404).
3. From the substrate of step 1: Octanoyl-[acp] <=> [Glycine cleavage system H]-N6-octanoyl-L-lysine. Reaction R12428. No gene is listed for this step.
4. [Glycine cleavage system H]-N6-octanoyl-L-lysine <=> Dihydrolipoylprotein. [Glycine cleavage system H]-N6-octanoyl-L-lysine + [Fe-S] cluster scaffold protein carrying a [4Fe-4S]2+ cluster + 2 S-Adenosyl-L-methionine + 2 Reduced [2Fe-2S] ferredoxin + 8 H+ <=> Dihydrolipoylprotein + [Fe-S] cluster scaffold protein + 2 Hydrogen sulfide + 4 Fe2+ + 2 L-Methionine + 2 5'-Deoxyadenosine + 2 Oxidized [2Fe-2S] ferredoxin (R12424, EC 2.8.1.8). Catalysed by lipoyl synthase: lipA.

Zeaxanthin biosynthesis, lycopene => beta-carotene => zeaxanthin (module M01045, partly present):
1. Lycopene <=> gamma-Carotene (R05341, EC 5.5.1.19). Catalysed by lycopene beta-cyclase: AArcSl_2790.
2. gamma-Carotene <=> beta-Carotene (R03824, EC 5.5.1.19). Catalysed by lycopene beta-cyclase: AArcSl_2790.
3. beta-Carotene => beta-Cryptoxanthin. Reaction R07558. No gene is listed for this step.
4. beta-Cryptoxanthin => Zeaxanthin. Reaction R07559. No gene is listed for this step.

Further reactions:
  Acetoacetyl-[acp] <=> (3R)-3-Hydroxybutanoyl-[acyl-carrier protein]. (3R)-3-Hydroxybutanoyl-[acyl-carrier protein] + NADP+ <=> Acetoacetyl-[acp] + NADPH + H+ (R04533, EC 1.1.1.100). Catalysed by 3-oxoacyl-[acyl-carrier protein] reductase: fabG3 (AArcSl_1839), fabG6 (AArcSl_2542).
  3-Oxohexanoyl-[acp] <=> (3R)-3-Hydroxyhexanoyl-[acyl-carrier protein]. (3R)-3-Hydroxyhexanoyl-[acyl-carrier protein] + NADP+ <=> 3-Oxohexanoyl-[acp] + NADPH + H+ (R04953, EC 1.1.1.100). Catalysed by 3-oxoacyl-[acyl-carrier protein] reductase: fabG3, fabG6.
  3-Oxooctanoyl-[acp] <=> (3R)-3-Hydroxyoctanoyl-[acyl-carrier protein]. (3R)-3-Hydroxyoctanoyl-[acyl-carrier protein] + NADP+ <=> 3-Oxooctanoyl-[acp] + NADPH + H+ (R04536, EC 1.1.1.100). Catalysed by 3-oxoacyl-[acyl-carrier protein] reductase: fabG3, fabG6.
  3-Oxodecanoyl-[acp] <=> (3R)-3-Hydroxydecanoyl-[acyl-carrier protein]. (3R)-3-Hydroxydecanoyl-[acyl-carrier protein] + NADP+ <=> 3-Oxodecanoyl-[acp] + NADPH (R04534, EC 1.1.1.100). Catalysed by 3-oxoacyl-[acyl-carrier protein] reductase: fabG3, fabG6.
  3-Oxododecanoyl-[acp] <=> (3R)-3-Hydroxydodecanoyl-[acyl-carrier protein]. (3R)-3-Hydroxydodecanoyl-[acyl-carrier protein] + NADP+ <=> 3-Oxododecanoyl-[acp] + NADPH + H+ (R04964, EC 1.1.1.100). Catalysed by 3-oxoacyl-[acyl-carrier protein] reductase: fabG3, fabG6.
  3-Oxotetradecanoyl-[acp] <=> (3R)-3-Hydroxytetradecanoyl-[acyl-carrier protein]. (3R)-3-Hydroxytetradecanoyl-[acyl-carrier protein] + NADP+ <=> 3-Oxotetradecanoyl-[acp] + NADPH + H+ (R04566, EC 1.1.1.100). Catalysed by 3-oxoacyl-[acyl-carrier protein] reductase: fabG3, fabG6.
  3-Oxohexadecanoyl-[acp] <=> (3R)-3-Hydroxypalmitoyl-[acyl-carrier protein]. (3R)-3-Hydroxypalmitoyl-[acyl-carrier protein] + NADP+ <=> 3-Oxohexadecanoyl-[acp] + NADPH + H+ (R04543, EC 1.1.1.100). Catalysed by 3-oxoacyl-[acyl-carrier protein] reductase: fabG3, fabG6.
  Acetyl-CoA <=> Malonyl-CoA. ATP + Acetyl-CoA + HCO3- <=> ADP + Orthophosphate + Malonyl-CoA (R00742, EC 6.4.1.2). Catalysed by acetyl-CoA/propionyl-CoA/long-chain acyl-CoA carboxylase, biotin carboxylase, biotin carboxyl carrier protein: bccA; acetyl-CoA/propionyl-CoA carboxylase carboxyl transferase subunit: AArcSl_1358; acetyl-CoA/propionyl-CoA carboxylase, PccX subunit: AArcSl_1357.
  trans,trans-Farnesyl diphosphate <=> Presqualene diphosphate. 2 trans,trans-Farnesyl diphosphate <=> Diphosphate + Presqualene diphosphate (R00702, EC 2.5.1.21). Catalysed by farnesyl-diphosphate farnesyltransferase: AArcSl_0902.
